Path2Models BMID000000141937: Propanoate metabolism
Organism: Campylobacter curvus (strain 525.92)
7 reactions and 10 genes.
The model assigns no subsystems; reactions are grouped by the KEGG pathway of their KEGG reaction, so a group may be only a fragment of its pathway. Arrows are two-way because the pipeline did not curate directions.

1. Acetyl-CoA:carbon-dioxide ligase (ADP-forming) (MNXR358_i), EC 6.4.1.2
   H(+) + malonyl-CoA(5-) + ADP + phosphate ⇌ acetyl-CoA(4-) + ATP + bicarbonate  (intracellular)
   Genes: CCV52592_1756 or CCV52592_1910
   KEGG R00742

2. (2S,3R)-3-Hydroxybutane-1,2,3-tricarboxylate hydro-lyase (MNXR3548_i), EC 4.2.1.99
   (2S,3R)-3-hydroxybutane-1,2,3-tricarboxylate ⇌ (Z)-but-2-ene-1,2,3-tricarboxylate + H2O  (intracellular)
   Genes: CCV52592_1414
   KEGG R04425

3. ATP:propanoate phosphotransferase (MNXR4375_i), EC 2.7.2.1, 2.7.2.15
   ATP + propionate ⇌ propanoyl phosphate + ADP  (intracellular)
   Genes: CCV52592_1158
   KEGG R01353

4. propanoyl-CoA:phosphate propanoyltransferase (MNXR4501_i), EC 2.3.1.8, 2.3.1.n10
   CoA + propanoyl phosphate ⇌ propionyl-CoA(4-) + phosphate  (intracellular)
   Genes: CCV52592_1159
   KEGG R00921

5. 1-aminocyclopropane-1-carboxylate aminohydrolase (isomerizing) (MNXR8529_i), EC 3.5.99.7
   NH4(+) + 2-oxobutanoate ⇌ 1-aminocyclopropanecarboxylic acid zwitterion + H2O  (intracellular)
   Genes: CCV52592_0110 or MetaCyc_GJ9P_830_MONOMER
   KEGG R00997

6. Succinate:CoA ligase (ADP-forming) (MNXR4958_i), EC 6.2.1.4, 6.2.1.5
   ADP + phosphate + succinyl-CoA(5-) ⇌ CoA + succinate(2-) + ATP  (intracellular)
   Genes: CCV52592_0621 or CCV52592_1881 or CCV52592_1882
   KEGG R00405

7. Succinate:CoA ligase (GDP-forming) (MNXR55927_i), EC 6.2.1.4
   H(+) + CoA + succinate(2-) + GTP ⇌ GDP(2-) + phosphate + succinyl-CoA(5-)  (intracellular)
   Genes: CCV52592_0621 or CCV52592_1881 or CCV52592_1882
   KEGG R00432